gapseq_com (YunliEricHsieh/IMIC): Reactions with no subsystem (part 89 of 102)
Organism: an organism or community that the file does not name
28846 reactions and 7829 genes.

- 2 MNXM1 + MNXM10 + MNXM2414 -> H2O + MNXM8 + MNXM2149 in the cytosol_13. MNXR103375_c13_r, encoded by HLV40_RS03530 or HLV40_RS04555 or HLV40_RS10285 or HLV40_RS11035 or HLV40_RS11535 or HLV40_RS14380.
- H2O + MNXM8 + MNXM2149 -> 2 MNXM1 + MNXM10 + MNXM2414 in the cytosol_13. MNXR103375_c13, encoded by HLV40_RS04430 or HLV40_RS04550.
- MNXM1 + MNXM10 + MNXM6043 -> MNXM8 + MNXM6494 in the cytosol_13. MNXR110642_c13_r, encoded by HLV40_RS11865.
- MNXM8 + MNXM6494 -> MNXM1 + MNXM10 + MNXM6043 in the cytosol_13. MNXR110642_c13, encoded by HLV40_RS02675.
- MNXM1 + MNXM10 + MNXM4972 -> MNXM8 + MNXM4910 in the cytosol_13. MNXR110652_c13_r, encoded by HLV40_RS11865.
- MNXM8 + MNXM4910 -> MNXM1 + MNXM10 + MNXM4972 in the cytosol_13. MNXR110652_c13, encoded by HLV40_RS06040.
- 2 MNXM1 + MNXM10 + MNXM1949 -> H2O + MNXM8 + MNXM434 in the cytosol_13. MNXR110697_c13_r, no gene assigned.
- H2O + MNXM8 + MNXM434 -> 2 MNXM1 + MNXM10 + MNXM1949 in the cytosol_13. MNXR110697_c13, encoded by HLV40_RS00110.
- MNXM1 + MNXM10 + MNXM1105842 -> MNXM8 + MNXM1104590 in the cytosol_13. MNXR191993_c13_r, encoded by HLV40_RS02890.
- MNXM8 + MNXM1104590 -> MNXM1 + MNXM10 + MNXM1105841 in the cytosol_13. MNXR191994_c13, encoded by HLV40_RS05075 or HLV40_RS12430.
- MNXM1 + MNXM10 + MNXM1107851 -> MNXM8 + MNXM3633 in the cytosol_13. MNXR110845_c13_r, encoded by HLV40_RS15450.
- MNXM8 + MNXM3633 -> MNXM1 + MNXM10 + MNXM1107851 in the cytosol_13. MNXR110845_c13, encoded by HLV40_RS00220 or HLV40_RS05170 or HLV40_RS04960 or HLV40_RS13635.
- 2 MNXM1 + MNXM10 + MNXM1475 -> H2O + MNXM8 + MNXM2121 in the cytosol_13. MNXR110855_c13_r, encoded by HLV40_RS08675.
- H2O + MNXM8 + MNXM2121 -> 2 MNXM1 + MNXM10 + MNXM1475 in the cytosol_13. MNXR110855_c13, no gene assigned.
- MNXM1 + MNXM10 + MNXM733586 -> MNXM8 + MNXM733956 in the cytosol_13. MNXR153353_c13_r, encoded by HLV40_RS11750 or HLV40_RS15775.
- MNXM8 + MNXM733956 -> MNXM1 + MNXM10 + MNXM733586 in the cytosol_13. MNXR153353_c13, encoded by ((HLV40_RS01055 or HLV40_RS06030 or HLV40_RS07455 or HLV40_RS08830 or HLV40_RS09475 or HLV40_RS10230 or HLV40_RS11065 or HLV40_RS13215 or HLV40_RS13930 or HLV40_RS15520 or HLV40_RS15580 or HLV40_RS16535) and HLV40_RS13920) or HLV40_RS04835.
- MNXM1 + MNXM10 -> MNXM8 + MNXM1108018 in the cytosol_13. MNXR101899_c13_r, encoded by HLV40_RS03525 or HLV40_RS14390.
- MNXM8 + MNXM909 -> MNXM1 + MNXM10 + MNXM310 in the cytosol_13. MNXR101008_c13, encoded by HLV40_RS04470 or HLV40_RS04495.
- MNXM10 + 2 MNXM739058 -> MNXM1 + MNXM8 + 2 MNXM739110 in the cytosol_13. MNXR146313_c13_r, encoded by HLV40_RS12545.
- MNXM1 + MNXM465 -> H2O + MNXM252 in the cytosol_13. MNXR97428_c13_r, encoded by HLV40_RS10755.
- H2O + MNXM252 -> MNXM1 + MNXM465 in the cytosol_13. MNXR97428_c13, no gene assigned.
- MNXM1 + MNXM738702 + MNXM406 -> MNXM5 + MNXM727276 + MNXM858 in the cytosol_13. MNXR107366_c13_r, encoded by HLV40_RS15770.
- MNXM5 + MNXM3963 -> MNXM1 + MNXM738702 + MNXM1093495 in the cytosol_13. MNXR173259_c13, encoded by HLV40_RS08500 or HLV40_RS15610.
- MNXM1 + MNXM738702 + MNXM1093495 -> MNXM5 + MNXM3963 in the cytosol_13. MNXR173259_c13_r, encoded by HLV40_RS00235 or HLV40_RS03530 or HLV40_RS04555 or HLV40_RS04580 or HLV40_RS04620 or HLV40_RS05375 or HLV40_RS09930 or HLV40_RS10285 or HLV40_RS11035 or HLV40_RS11535 or HLV40_RS12360 or HLV40_RS14380.
- MNXM8 + MNXM3963 -> MNXM10 + MNXM13 + MNXM20 in the cytosol_13. MNXR173110_c13, encoded by (HLV40_RS01225 or HLV40_RS09675) and HLV40_RS13015.
- MNXM1 + MNXM10 + MNXM733553 -> MNXM8 + MNXM740827 in the cytosol_13. MNXR147857_c13_r, encoded by HLV40_RS12305.
- MNXM8 + MNXM740827 -> MNXM1 + MNXM10 + MNXM733553 in the cytosol_13. MNXR147857_c13, no gene assigned.
- MNXM1 + MNXM10 + MNXM741253 -> MNXM8 + MNXM731218 in the cytosol_13. MNXR144969_c13_r, encoded by HLV40_RS06565.
- MNXM8 + MNXM731218 -> MNXM1 + MNXM10 + MNXM741253 in the cytosol_13. MNXR144969_c13, encoded by HLV40_RS00690.
- 2 MNXM1 + MNXM10 + MNXM737 -> H2O + MNXM8 + MNXM2483 in the cytosol_13. MNXR111262_c13_r, encoded by HLV40_RS15605.
- H2O + MNXM8 + MNXM2483 -> 2 MNXM1 + MNXM10 + MNXM737 in the cytosol_13. MNXR111262_c13, encoded by HLV40_RS00345 or HLV40_RS08500 or HLV40_RS15610.
- MNXM1 + MNXM10 + MNXM731117 -> MNXM8 + MNXM1106940 in the cytosol_13. MNXR191302_c13_r, encoded by HLV40_RS04575.
- MNXM1106940 -> H2O + MNXM731119 in the cytosol_13. MNXR191300_c13, encoded by HLV40_RS00345 or HLV40_RS08500 or HLV40_RS15610.
- H2O + MNXM731119 -> MNXM1106940 in the cytosol_13. MNXR191300_c13_r, encoded by HLV40_RS04575.
- MNXM8 + MNXM1106940 -> MNXM1 + MNXM10 + MNXM731117 in the cytosol_13. MNXR191302_c13, encoded by HLV40_RS15430 and HLV40_RS15435.
- MNXM1 + MNXM10 + MNXM731112 -> MNXM8 + MNXM1106938 in the cytosol_13. MNXR191306_c13_r, encoded by HLV40_RS00345 or HLV40_RS08500 or HLV40_RS15610.
- MNXM1106938 -> H2O + MNXM731114 in the cytosol_13. MNXR191304_c13, encoded by HLV40_RS15430 and HLV40_RS15435.
- H2O + MNXM731114 -> MNXM1106938 in the cytosol_13. MNXR191304_c13_r, no gene assigned.
- MNXM8 + MNXM1106938 -> MNXM1 + MNXM10 + MNXM731112 in the cytosol_13. MNXR191306_c13, encoded by HLV40_RS16505.
- MNXM1 + MNXM10 + MNXM731107 -> MNXM8 + MNXM1106936 in the cytosol_13. MNXR191310_c13_r, encoded by HLV40_RS00345 or HLV40_RS08500 or HLV40_RS15610.
- MNXM1106936 -> H2O + MNXM731109 in the cytosol_13. MNXR191308_c13, encoded by HLV40_RS04575.
- H2O + MNXM731109 -> MNXM1106936 in the cytosol_13. MNXR191308_c13_r, encoded by HLV40_RS15605.
- MNXM8 + MNXM1106936 -> MNXM1 + MNXM10 + MNXM731107 in the cytosol_13. MNXR191310_c13, encoded by HLV40_RS04575.
- MNXM1 + MNXM10 + MNXM91783 -> MNXM8 + MNXM1103305 in the cytosol_13. MNXR189195_c13_r, encoded by HLV40_RS09895.
- MNXM8 + MNXM1103305 -> MNXM1 + MNXM10 + MNXM91783 in the cytosol_13. MNXR189195_c13, encoded by HLV40_RS00345 or HLV40_RS08500 or HLV40_RS15610.
- MNXM1 + MNXM10 + MNXM739237 -> MNXM8 + MNXM730604 in the cytosol_13. MNXR150118_c13_r, encoded by HLV40_RS05705 or HLV40_RS11835.
- MNXM8 + MNXM730604 -> MNXM1 + MNXM10 + MNXM739237 in the cytosol_13. MNXR150118_c13, encoded by HLV40_RS00345 or HLV40_RS08500 or HLV40_RS15610.
- MNXM1 + MNXM10 + MNXM738151 -> MNXM8 + MNXM738112 in the cytosol_13. MNXR111673_c13_r, encoded by HLV40_RS02700 or HLV40_RS02145.
- MNXM8 + MNXM738112 -> MNXM1 + MNXM10 + MNXM738151 in the cytosol_13. MNXR111673_c13, encoded by HLV40_RS03985.
- MNXM1 + MNXM10 + MNXM161 -> MNXM8 + MNXM454 in the cytosol_13. MNXR102437_c13_r, encoded by HLV40_RS00235 or HLV40_RS03530 or HLV40_RS04580 or HLV40_RS05375 or HLV40_RS09930 or HLV40_RS10285 or HLV40_RS11035 or HLV40_RS11535 or HLV40_RS12360 or HLV40_RS14380.
- MNXM735438 + MNXM454 -> MNXM732620 + MNXM161 in the cytosol_13. MNXR102438_c13, encoded by HLV40_RS04170 or HLV40_RS08215.
- MNXM8 + MNXM454 -> MNXM1 + MNXM10 + MNXM161 in the cytosol_13. MNXR102437_c13, encoded by HLV40_RS00840.
- 2 MNXM1 + MNXM10 + MNXM1043 -> H2O + MNXM8 + MNXM7260 in the cytosol_13. MNXR95733_c13_r, encoded by HLV40_RS13310.
- H2O + MNXM8 + MNXM7260 -> 2 MNXM1 + MNXM10 + MNXM1043 in the cytosol_13. MNXR95733_c13, encoded by HLV40_RS15095.
- 2 MNXM1 + MNXM10 + MNXM402 -> H2O + MNXM8 + MNXM11432 in the cytosol_13. MNXR95735_c13_r, encoded by HLV40_RS12805.
- H2O + MNXM8 + MNXM11432 -> 2 MNXM1 + MNXM10 + MNXM402 in the cytosol_13. MNXR95735_c13, encoded by HLV40_RS15095.
- 2 MNXM1 + MNXM10 + MNXM314 -> H2O + MNXM8 + MNXM13002 in the cytosol_13. MNXR95737_c13_r, encoded by HLV40_RS12805.
- H2O + MNXM8 + MNXM13002 -> 2 MNXM1 + MNXM10 + MNXM314 in the cytosol_13. MNXR95737_c13, encoded by HLV40_RS15095.
- 2 MNXM1 + MNXM10 + MNXM3382 -> H2O + MNXM8 + MNXM730613 in the cytosol_13. MNXR152954_c13_r, encoded by HLV40_RS12805.
- H2O + MNXM8 + MNXM730613 -> 2 MNXM1 + MNXM10 + MNXM3382 in the cytosol_13. MNXR152954_c13, encoded by HLV40_RS15095.
- 2 MNXM1 + MNXM10 + MNXM1653 -> H2O + MNXM8 + MNXM8718 in the cytosol_13. MNXR95758_c13_r, encoded by HLV40_RS12805.
- H2O + MNXM8 + MNXM8718 -> 2 MNXM1 + MNXM10 + MNXM1653 in the cytosol_13. MNXR95758_c13, encoded by HLV40_RS15095.
- 2 MNXM1 + MNXM10 + MNXM7416 -> H2O + MNXM8 + MNXM8711 in the cytosol_13. MNXR95759_c13_r, encoded by HLV40_RS12805.
- H2O + MNXM8 + MNXM8711 -> 2 MNXM1 + MNXM10 + MNXM7416 in the cytosol_13. MNXR95759_c13, no gene assigned.
- 2 MNXM1 + MNXM10 + MNXM750 -> H2O + MNXM8 + MNXM2705 in the cytosol_13. MNXR95760_c13_r, encoded by HLV40_RS12805.
- H2O + MNXM8 + MNXM2705 -> 2 MNXM1 + MNXM10 + MNXM750 in the cytosol_13. MNXR95760_c13, encoded by HLV40_RS12805.
- 2 MNXM1 + MNXM10 + MNXM12480 -> H2O + MNXM8 + MNXM19927 in the cytosol_13. MNXR95761_c13_r, encoded by HLV40_RS00840.
- H2O + MNXM8 + MNXM19927 -> 2 MNXM1 + MNXM10 + MNXM12480 in the cytosol_13. MNXR95761_c13, encoded by HLV40_RS11135.
- MNXM1 + MNXM10 + MNXM20 -> MNXM8 + MNXM733231 in the cytosol_13. MNXR152922_c13_r, encoded by HLV40_RS01830.
- MNXM8 + MNXM733231 -> MNXM1 + MNXM10 + MNXM20 in the cytosol_13. MNXR152922_c13, encoded by HLV40_RS02890 or HLV40_RS04510 or HLV40_RS06030 or HLV40_RS10230.
- 2 MNXM1 + MNXM10 + MNXM1103802 -> MNXM8 + MNXM12160 in the cytosol_13. MNXR136657_c13_r, encoded by HLV40_RS00235 or HLV40_RS03530 or HLV40_RS04580 or HLV40_RS05375 or HLV40_RS09930 or HLV40_RS10285 or HLV40_RS11035 or HLV40_RS11535 or HLV40_RS12360 or HLV40_RS14380.
- MNXM8 + MNXM12160 -> 2 MNXM1 + MNXM10 + MNXM1103802 in the cytosol_13. MNXR136657_c13, no gene assigned.
- MNXM1 + MNXM10 + MNXM20 -> MNXM8 + MNXM1101251 in the cytosol_13. MNXR111769_c13_r, encoded by HLV40_RS10780 or HLV40_RS16530.
- H2O + MNXM8 + MNXM422 -> 2 MNXM1 + MNXM10 + MNXM192 in the cytosol_13. MNXR95191_c13, encoded by (HLV40_RS00235 or HLV40_RS00915 or HLV40_RS01860 or HLV40_RS02615 or HLV40_RS02810 or HLV40_RS03525 or HLV40_RS03530 or HLV40_RS03855 or HLV40_RS04520 or HLV40_RS04575 or HLV40_RS04580 or HLV40_RS04620 or HLV40_RS05375 or HLV40_RS05865 or HLV40_RS06045 or HLV40_RS06050 or HLV40_RS07720 or HLV40_RS08500 or HLV40_RS08605 or HLV40_RS09930 or HLV40_RS09675 or HLV40_RS10245 or HLV40_RS10250 or HLV40_RS10285 or HLV40_RS10290 or HLV40_RS11035 or HLV40_RS11425 or HLV40_RS11535 or HLV40_RS12340 or HLV40_RS12360 or HLV40_RS13020 or HLV40_RS13495 or HLV40_RS13885 or HLV40_RS14300 or HLV40_RS14305 or HLV40_RS14380 or HLV40_RS14390 or HLV40_RS15030 or HLV40_RS15610 or HLV40_RS16570) and HLV40_RS02360 and (HLV40_RS03945 or HLV40_RS10400 or HLV40_RS10665 or HLV40_RS14415) and HLV40_RS10345 and HLV40_RS11135 and HLV40_RS16055.
- MNXM1 + MNXM10 + MNXM6955 -> H2O + MNXM8 + MNXM3196 in the cytosol_13. MNXR95106_c13_r, encoded by HLV40_RS14415 and HLV40_RS14420.
- H2O + MNXM8 + MNXM3196 -> MNXM1 + MNXM10 + MNXM6955 in the cytosol_13. MNXR95106_c13, encoded by HLV40_RS03525 or HLV40_RS14390.
- 2 MNXM1 + MNXM10 + MNXM5656 -> H2O + MNXM8 + MNXM2968 in the cytosol_13. MNXR111837_c13_r, encoded by HLV40_RS03220 or HLV40_RS06290 or HLV40_RS15560 or HLV40_RS15865.
- H2O + MNXM8 + MNXM2968 -> 2 MNXM1 + MNXM10 + MNXM5656 in the cytosol_13. MNXR111837_c13, encoded by (HLV40_RS00235 or HLV40_RS00915 or HLV40_RS01860 or HLV40_RS02615 or HLV40_RS02810 or HLV40_RS03525 or HLV40_RS03530 or HLV40_RS03855 or HLV40_RS04520 or HLV40_RS04575 or HLV40_RS04580 or HLV40_RS04620 or HLV40_RS05375 or HLV40_RS05865 or HLV40_RS06045 or HLV40_RS06050 or HLV40_RS07720 or HLV40_RS08500 or HLV40_RS08605 or HLV40_RS09930 or HLV40_RS09675 or HLV40_RS10245 or HLV40_RS10250 or HLV40_RS10285 or HLV40_RS10290 or HLV40_RS11035 or HLV40_RS11425 or HLV40_RS11535 or HLV40_RS12340 or HLV40_RS12360 or HLV40_RS13020 or HLV40_RS13495 or HLV40_RS13885 or HLV40_RS14300 or HLV40_RS14305 or HLV40_RS14380 or HLV40_RS14390 or HLV40_RS15030 or HLV40_RS15610 or HLV40_RS16570) and HLV40_RS02360 and (HLV40_RS03945 or HLV40_RS10400 or HLV40_RS10665 or HLV40_RS14415) and HLV40_RS10345 and HLV40_RS11135 and HLV40_RS16055.
- MNXM1 + MNXM10 + MNXM3835 -> MNXM8 + MNXM6074 in the cytosol_13. MNXR111858_c13_r, encoded by HLV40_RS11630.
- MNXM8 + MNXM6074 -> MNXM1 + MNXM10 + MNXM3835 in the cytosol_13. MNXR111858_c13, encoded by HLV40_RS05150.
- 2 MNXM1 + MNXM10 + MNXM6085 -> H2O + MNXM8 + MNXM3835 in the cytosol_13. MNXR111859_c13_r, encoded by HLV40_RS00090.
- H2O + MNXM8 + MNXM3835 -> 2 MNXM1 + MNXM10 + MNXM6085 in the cytosol_13. MNXR111859_c13, encoded by HLV40_RS02875.
- MNXM1 + MNXM10 + MNXM6125 -> MNXM8 + MNXM6882 in the cytosol_13. MNXR111862_c13_r, encoded by HLV40_RS08845.
- MNXM8 + MNXM6882 -> MNXM1 + MNXM10 + MNXM6125 in the cytosol_13. MNXR111862_c13, encoded by HLV40_RS14415 and HLV40_RS14420.
- 2 MNXM1 + MNXM10 + MNXM726250 -> H2O + MNXM8 + MNXM730481 in the cytosol_13. MNXR150234_c13_r, encoded by HLV40_RS11550 or HLV40_RS11630.
- H2O + MNXM8 + MNXM730481 -> 2 MNXM1 + MNXM10 + MNXM726250 in the cytosol_13. MNXR150234_c13, encoded by HLV40_RS12265.
- MNXM1 + MNXM10 + MNXM2655 -> MNXM8 + MNXM1108176 in the cytosol_13. MNXR192242_c13_r, encoded by HLV40_RS01215.
- H2O + MNXM8 + MNXM457 -> 2 MNXM1 + MNXM10 + MNXM289 in the cytosol_13. MNXR96237_c13, encoded by HLV40_RS00235 or HLV40_RS03530 or HLV40_RS04555 or HLV40_RS04580 or HLV40_RS04620 or HLV40_RS05375 or HLV40_RS09930 or HLV40_RS10285 or HLV40_RS11035 or HLV40_RS11535 or HLV40_RS12360 or HLV40_RS14380.
- MNXM1 + MNXM10 + MNXM1137687 -> H2O + MNXM8 + MNXM2779 in the cytosol_13. MNXR195380_c13_r, encoded by HLV40_RS15605.
- H2O + MNXM8 + MNXM2779 -> MNXM1 + MNXM10 + MNXM1137687 in the cytosol_13. MNXR195380_c13, encoded by HLV40_RS11750 or HLV40_RS15775.
- 2 MNXM1 + MNXM10 + MNXM1104585 -> MNXM8 + MNXM10007 in the cytosol_13. MNXR124968_c13_r, encoded by HLV40_RS01780 or HLV40_RS14775.
- MNXM10007 -> MNXM1 + H2O + MNXM1104649 in the cytosol_13. MNXR125514_c13_r, encoded by HLV40_RS15050.
- H2O + MNXM1104649 -> MNXM1104693 in the cytosol_13. MNXR190958_c13_r, encoded by HLV40_RS00235 or HLV40_RS03530 or HLV40_RS04580 or HLV40_RS09930 or HLV40_RS11035 or HLV40_RS11335 or HLV40_RS11535 or HLV40_RS12360 or HLV40_RS14380.
- MNXM1104693 -> H2O + MNXM1104649 in the cytosol_13. MNXR190958_c13, encoded by HLV40_RS01030.
- MNXM1 + MNXM738702 + MNXM732880 -> MNXM5 + MNXM1118 in the cytosol_13. MNXR147598_c13_r, encoded by HLV40_RS00010.
- MNXM5 + MNXM1255 -> MNXM1 + MNXM738702 + MNXM732880 in the cytosol_13. MNXR116013_c13, encoded by HLV40_RS01180.
- MNXM1 + MNXM1091982 -> H2O + MNXM511 in the cytosol_13. MNXR153595_c13_r, encoded by HLV40_RS11165 and HLV40_RS11160.
- MNXM738702 + MNXM511 -> MNXM5 + MNXM1102150 in the cytosol_13. MNXR188456_c13_r, encoded by HLV40_RS05385.
- MNXM5 + MNXM90191 -> MNXM1 + MNXM738702 + MNXM909 in the cytosol_13. MNXR103108_c13, encoded by HLV40_RS01180.
- MNXM1 + MNXM738702 + MNXM734122 -> MNXM5 + MNXM733896 in the cytosol_13. MNXR191429_c13_r, encoded by HLV40_RS15050.
- MNXM5 + MNXM727276 + MNXM4534 -> MNXM1 + MNXM738702 + MNXM1102789 in the cytosol_13. MNXR107089_c13_r, encoded by HLV40_RS03525 or HLV40_RS14390.
- MNXM1 + MNXM732477 -> H2O + MNXM4559 in the cytosol_13. MNXR147659_c13_r, encoded by HLV40_RS00235 or HLV40_RS03530 or HLV40_RS04580 or HLV40_RS05375 or HLV40_RS09930 or HLV40_RS10285 or HLV40_RS11035 or HLV40_RS11535 or HLV40_RS12360 or HLV40_RS14380.
- H2O + MNXM4559 -> MNXM1 + MNXM732477 in the cytosol_13. MNXR147659_c13, no gene assigned.
- MNXM1 + MNXM738702 + MNXM730559 -> MNXM5 + MNXM730462 in the cytosol_13. MNXR145256_c13_r, encoded by HLV40_RS02005 or HLV40_RS11150.
- MNXM5 + MNXM727276 + MNXM2283 -> MNXM1 + MNXM738702 + MNXM953 in the cytosol_13. MNXR107385_c13_r, encoded by HLV40_RS13485.
- MNXM1 + MNXM738702 + MNXM987 -> MNXM5 + MNXM727276 + MNXM1107985 in the cytosol_13. MNXR107551_c13_r, encoded by HLV40_RS11150.
- MNXM5 + MNXM735341 -> MNXM1 + MNXM738702 + MNXM1107985 in the cytosol_13. MNXR107916_c13_r, encoded by HLV40_RS15605.
- MNXM1 + MNXM1836 -> H2O + MNXM1674 in the cytosol_13. MNXR107564_c13_r, encoded by HLV40_RS01860.
- H2O + MNXM1674 -> MNXM1 + MNXM1836 in the cytosol_13. MNXR107564_c13, encoded by HLV40_RS00235 or HLV40_RS03525 or HLV40_RS03530 or HLV40_RS04555 or HLV40_RS04580 or HLV40_RS04620 or HLV40_RS05375 or HLV40_RS09930 or HLV40_RS10285 or HLV40_RS10705 or HLV40_RS11035 or HLV40_RS11535 or HLV40_RS12360 or HLV40_RS14380 or HLV40_RS14390 or HLV40_RS15635.
- MNXM1836 -> H2O + MNXM727325 in the cytosol_13. MNXR147685_c13, encoded by HLV40_RS01820.
- MNXM727325 -> H2O + MNXM770 in the cytosol_13. MNXR147604_c13, no gene assigned.
- MNXM1 + MNXM738702 + MNXM737266 -> MNXM5 + H2O + MNXM473 in the cytosol_13. MNXR152945_c13_r, encoded by HLV40_RS02005.
- MNXM5 + MNXM727276 + MNXM3506 -> MNXM738702 + MNXM3188 in the cytosol_13. MNXR110356_c13_r, encoded by HLV40_RS06040.
- MNXM738702 + MNXM3188 -> MNXM5 + MNXM727276 + MNXM3506 in the cytosol_13. MNXR110356_c13, encoded by HLV40_RS15605.
- MNXM5 + MNXM735225 -> MNXM1 + MNXM738702 + MNXM3506 in the cytosol_13. MNXR110357_c13_r, encoded by HLV40_RS00235 or HLV40_RS03530 or HLV40_RS05375 or HLV40_RS09930 or HLV40_RS11035 or HLV40_RS11535 or HLV40_RS12360 or HLV40_RS14380.
- 2 MNXM1 + MNXM738702 + MNXM289 -> MNXM5 + H2O + MNXM457 in the cytosol_13. MNXR96238_c13_r, encoded by HLV40_RS01860.
- H2O + MNXM735438 + MNXM457 -> MNXM1 + MNXM732620 + MNXM289 in the cytosol_13. MNXR111779_c13, no gene assigned.
- MNXM1 + MNXM738702 + MNXM732881 -> MNXM5 + MNXM1118 in the cytosol_13. MNXR147597_c13_r, encoded by HLV40_RS10200.
- MNXM5 + MNXM739671 -> MNXM1 + MNXM738702 + MNXM4498 in the cytosol_13. MNXR141366_c13_r, encoded by HLV40_RS06635.
- MNXM1 + MNXM738702 + MNXM858 -> MNXM5 + MNXM880 in the cytosol_13. MNXR107603_c13_r, encoded by HLV40_RS02420 or HLV40_RS12735.
- MNXM5 + MNXM5389 -> MNXM1 + MNXM738702 + MNXM6837 in the cytosol_13. MNXR94943_c13_r, encoded by HLV40_RS04510.
- MNXM1 + MNXM738702 + MNXM518 -> MNXM5 + MNXM1686 in the cytosol_13. MNXR107662_c13_r, encoded by HLV40_RS03285.
- MNXM5 + MNXM5390 -> MNXM1 + MNXM738702 + MNXM6838 in the cytosol_13. MNXR94945_c13_r, encoded by HLV40_RS06290 or HLV40_RS13760.
- 2 MNXM1 + MNXM738702 + MNXM735208 -> MNXM5 + H2O + MNXM479 in the cytosol_13. MNXR95016_c13_r, encoded by HLV40_RS06040.
- MNXM5 + MNXM6556 -> MNXM1 + MNXM738702 + MNXM6839 in the cytosol_13. MNXR94947_c13_r, encoded by HLV40_RS06635.
- MNXM1 + MNXM1927 -> H2O + MNXM1105120 in the cytosol_13. MNXR188133_c13_r, no gene assigned.
- H2O + MNXM1105120 -> MNXM1 + MNXM1927 in the cytosol_13. MNXR188133_c13, no gene assigned.
- 2 MNXM1 + MNXM738702 + MNXM645 -> MNXM5 + H2O + MNXM1401 in the cytosol_13. MNXR94839_c13_r, encoded by HLV40_RS16030.
- MNXM5 + MNXM735183 -> MNXM1 + MNXM738702 + MNXM3491 in the cytosol_13. MNXR152668_c13_r, encoded by HLV40_RS12480.
- MNXM1 + MNXM738702 + MNXM729361 -> MNXM5 + MNXM732651 in the cytosol_13. MNXR108148_c13_r, encoded by HLV40_RS13125 or HLV40_RS14525.
- MNXM5 + MNXM6557 -> MNXM1 + MNXM738702 + MNXM6840 in the cytosol_13. MNXR94949_c13_r, encoded by HLV40_RS04640.
- 2 MNXM1 + MNXM9 + MNXM728294 + MNXM1339 -> MNXM3 + H2O + MNXM741486 in the cytosol_13. MNXR146403_c13_r, encoded by HLV40_RS14415 and HLV40_RS14420.
- MNXM3 + MNXM733314 -> MNXM1 + MNXM40333 + MNXM507505 in the cytosol_13. MNXR145949_c13, encoded by HLV40_RS04520.
- MNXM1 + H2O + MNXM1104459 -> MNXM1104561 in the cytosol_13. MNXR190216_c13_r, encoded by HLV40_RS00235 or HLV40_RS03530 or HLV40_RS04580 or HLV40_RS05375 or HLV40_RS09930 or HLV40_RS10285 or HLV40_RS11035 or HLV40_RS11535 or HLV40_RS12360 or HLV40_RS14380.
- MNXM1104561 -> MNXM1 + H2O + MNXM1104459 in the cytosol_13. MNXR190216_c13, encoded by HLV40_RS05925.
- MNXM1 + MNXM1104266 + MNXM1104459 -> MNXM727276 + MNXM738151 in the cytosol_13. MNXR111674_c13_r, encoded by HLV40_RS02065 or HLV40_RS02505 or HLV40_RS03140 or HLV40_RS04370.
- MNXM727276 + MNXM735308 -> MNXM1 + MNXM1104266 + MNXM1104318 in the cytosol_13. MNXR109642_c13, encoded by HLV40_RS08140.
- MNXM1104266 + MNXM738494 -> MNXM727276 + MNXM731112 in the cytosol_13. MNXR111478_c13, encoded by HLV40_RS04575.
- MNXM3 + MNXM727276 + MNXM3318 -> MNXM11 + MNXM728294 + MNXM3070 in the cytosol_13. MNXR111059_c13, encoded by HLV40_RS05145 or HLV40_RS09975.
- H2O + MNXM728294 -> MNXM9 + MNXM1105760 in the cytosol_13. MNXR188533_c13, encoded by HLV40_RS03765 and (HLV40_RS05855 or HLV40_RS09670).
- H2O + MNXM1105760 -> MNXM168 + MNXM3548 in the cytosol_13. MNXR173173_c13, encoded by HLV40_RS06795.
- MNXM168 + MNXM736136 -> H2O + MNXM1103313 in the cytosol_13. MNXR152705_c13_r, no gene assigned.
- MNXM168 + MNXM3548 -> H2O + MNXM1105760 in the cytosol_13. MNXR173173_c13_r, encoded by HLV40_RS16115.
- MNXM158 + MNXM3548 -> H2O + MNXM1103104 in the cytosol_13. MNXR173147_c13_r, encoded by HLV40_RS10880.
- MNXM9 + MNXM142 -> H2O + MNXM1334 in the cytosol_13. MNXR104846_c13_r, encoded by HLV40_RS16140.
- MNXM1334 + MNXM732923 -> MNXM9 + MNXM731932 in the cytosol_13. MNXR102639_c13, encoded by HLV40_RS13260.
- H2O + MNXM731932 -> MNXM23 + MNXM729302 + MNXM733066 in the cytosol_13. MNXR104316_c13, encoded by HLV40_RS00235 or HLV40_RS03530 or HLV40_RS04580 or HLV40_RS09930 or HLV40_RS11035 or HLV40_RS11335 or HLV40_RS11535 or HLV40_RS12360 or HLV40_RS14380.
- MNXM1 + MNXM26 + MNXM731932 -> MNXM732923 + MNXM731457 in the cytosol_13. MNXR134492_c13_r, encoded by HLV40_RS09440.
- MNXM732923 + MNXM731457 -> MNXM1 + MNXM26 + MNXM731932 in the cytosol_13. MNXR134492_c13, encoded by HLV40_RS01195.
- MNXM1 + MNXM738702 + MNXM733010 -> MNXM5 + 2 H2O + MNXM848 in the cytosol_13. MNXR105368_c13_r, encoded by HLV40_RS00010.
- MNXM5 + MNXM5679 -> MNXM1 + MNXM738702 + MNXM5959 in the cytosol_13. MNXR135778_c13_r, encoded by HLV40_RS04820 or HLV40_RS06090 or HLV40_RS08885 or HLV40_RS13105 or HLV40_RS15015 or HLV40_RS15775.
- MNXM1 + MNXM738702 + MNXM3794 -> MNXM5 + MNXM2673 in the cytosol_13. MNXR109042_c13_r, encoded by HLV40_RS15605.
- MNXM5 + MNXM1469 -> MNXM1 + MNXM738702 + MNXM5960 in the cytosol_13. MNXR135780_c13_r, encoded by HLV40_RS09005.
- MNXM1 + MNXM738702 + MNXM728193 -> MNXM5 + MNXM730484 in the cytosol_13. MNXR146800_c13_r, encoded by HLV40_RS11425.
- MNXM5 + MNXM728537 -> MNXM1 + MNXM738702 + MNXM728711 in the cytosol_13. MNXR135782_c13_r, encoded by HLV40_RS02385.
- MNXM1 + MNXM738702 + MNXM727178 -> MNXM5 + MNXM730486 in the cytosol_13. MNXR146802_c13_r, encoded by HLV40_RS00235 or HLV40_RS03530 or HLV40_RS04580 or HLV40_RS05375 or HLV40_RS09930 or HLV40_RS10285 or HLV40_RS11035 or HLV40_RS11535 or HLV40_RS12360 or HLV40_RS14380.
- MNXM5 + MNXM162372 -> MNXM1 + MNXM738702 + MNXM5961 in the cytosol_13. MNXR135784_c13_r, encoded by HLV40_RS11610.
- 2 MNXM1 + MNXM738702 + MNXM3473 -> MNXM5 + H2O + MNXM1633 in the cytosol_13. MNXR94841_c13_r, encoded by HLV40_RS00220 or HLV40_RS04960.
- MNXM5 + MNXM728703 -> MNXM1 + MNXM738702 + MNXM5958 in the cytosol_13. MNXR135788_c13_r, encoded by HLV40_RS11630.
- 2 MNXM1 + MNXM738702 + MNXM3287 -> MNXM5 + H2O + MNXM4183 in the cytosol_13. MNXR105380_c13_r, encoded by HLV40_RS00235 or HLV40_RS03530 or HLV40_RS04555 or HLV40_RS04580 or HLV40_RS05375 or HLV40_RS09930 or HLV40_RS10285 or HLV40_RS10705 or HLV40_RS11035 or HLV40_RS11535 or HLV40_RS12360 or HLV40_RS14380 or HLV40_RS15635.
- MNXM5 + MNXM1202 -> MNXM1 + MNXM738702 + MNXM726902 in the cytosol_13. MNXR145320_c13_r, encoded by HLV40_RS09005.
- 2 MNXM1 + MNXM738702 + MNXM730643 -> MNXM5 + H2O + MNXM730543 in the cytosol_13. MNXR94929_c13_r, encoded by HLV40_RS11610.
- MNXM5 + MNXM734600 -> MNXM1 + MNXM738702 + MNXM726449 in the cytosol_13. MNXR149752_c13_r, encoded by HLV40_RS10200.
- MNXM1 + MNXM39 + MNXM1102965 -> H2O + MNXM1103590 in the cytosol_13. MNXR189541_c13_r, encoded by HLV40_RS04575.
- H2O + MNXM1103590 -> MNXM1 + MNXM39 + MNXM1102965 in the cytosol_13. MNXR189541_c13, no gene assigned.
- MNXM1102965 -> MNXM4269 in the cytosol_13. MNXR189060_c13, encoded by HLV40_RS07780.
- MNXM4269 -> H2O + MNXM397 in the cytosol_13. MNXR105370_c13, encoded by HLV40_RS15605.
- 3 H2O + MNXM397 -> 2 MNXM1 + 3 MNXM9 + MNXM730301 in the cytosol_13. MNXR151843_c13, encoded by HLV40_RS15605.
- 2 MNXM1 + MNXM738702 + MNXM2800 -> MNXM5 + H2O + MNXM831 in the cytosol_13. MNXR109317_c13_r, encoded by HLV40_RS13110.
- MNXM5 + MNXM730973 -> MNXM1 + MNXM738702 + MNXM163690 in the cytosol_13. MNXR112445_c13_r, encoded by HLV40_RS10880.
- MNXM1 + MNXM738702 + MNXM831 -> MNXM5 + MNXM1994 in the cytosol_13. MNXR109407_c13_r, encoded by HLV40_RS04575.
- 2 MNXM1 + MNXM738702 + MNXM3331 -> MNXM5 + H2O + MNXM4077 in the cytosol_13. MNXR109459_c13_r, encoded by HLV40_RS10210.
- MNXM1 + MNXM729383 + MNXM5434 + MNXM735978 -> 2 MNXM490899 + MNXM1622 in the cytosol_13. MNXR109550_c13_r, encoded by HLV40_RS00235 or HLV40_RS04580 or HLV40_RS04620 or HLV40_RS05375 or HLV40_RS09930 or HLV40_RS10285 or HLV40_RS11035 or HLV40_RS11535 or HLV40_RS12360 or HLV40_RS14380.
- MNXM490899 + MNXM736417 -> MNXM726277 in the cytosol_13. MNXR146810_c13, encoded by HLV40_RS11780.
- MNXM8 + MNXM726277 -> MNXM1 + MNXM10 + MNXM741595 in the cytosol_13. MNXR146812_c13, encoded by HLV40_RS08140.
- MNXM1 + MNXM10 + MNXM2593 -> MNXM8 + MNXM738759 in the cytosol_13. MNXR112435_c13_r, encoded by HLV40_RS15030.
- MNXM8 + MNXM738759 -> MNXM1 + MNXM10 + MNXM2593 in the cytosol_13. MNXR112435_c13, encoded by HLV40_RS15050.
- MNXM1 + MNXM10 + MNXM5312 -> MNXM8 + MNXM729378 in the cytosol_13. MNXR109409_c13_r, encoded by HLV40_RS03765 and (HLV40_RS09215 or HLV40_RS10210).
- MNXM8 + MNXM729378 -> MNXM1 + MNXM10 + MNXM5312 in the cytosol_13. MNXR109409_c13, encoded by HLV40_RS02660.
- MNXM1 + MNXM10 + MNXM6216 -> MNXM8 + MNXM5676 in the cytosol_13. MNXR109410_c13_r, encoded by HLV40_RS14435.
- MNXM8 + MNXM5676 -> MNXM1 + MNXM10 + MNXM6216 in the cytosol_13. MNXR109410_c13, encoded by HLV40_RS00010.
- MNXM1 + MNXM10 + MNXM3005 -> MNXM8 + MNXM112 in the cytosol_13. MNXR173150_c13_r, encoded by HLV40_RS10880.
- 2 H2O + MNXM8 + MNXM1105901 -> 3 MNXM1 + MNXM10 + MNXM1107695 in the cytosol_13. MNXR145020_c13, encoded by HLV40_RS09820.
- MNXM1 + MNXM10 + MNXM3005 -> MNXM8 + MNXM1108175 in the cytosol_13. MNXR192074_c13_r, encoded by HLV40_RS10880.
- MNXM8 + MNXM90191 -> MNXM1 + MNXM10 + MNXM909 in the cytosol_13. MNXR95713_c13, encoded by HLV40_RS02005.
- MNXM1 + MNXM10 + MNXM1737 -> MNXM8 + MNXM146363 in the cytosol_13. MNXR173190_c13_r, encoded by HLV40_RS14195.
- MNXM1 + MNXM738702 + MNXM146363 -> MNXM5 + MNXM737068 in the cytosol_13. MNXR173194_c13_r, encoded by HLV40_RS10880.
- H2O + MNXM8 + MNXM940 -> 2 MNXM1 + MNXM10 + MNXM738927 in the cytosol_13. MNXR104876_c13, encoded by HLV40_RS01990.
- MNXM1 + MNXM10 + MNXM730690 -> MNXM8 + MNXM740330 in the cytosol_13. MNXR173232_c13_r, encoded by HLV40_RS10880.
- MNXM8 + MNXM740330 -> MNXM1 + MNXM10 + MNXM730690 in the cytosol_13. MNXR173232_c13, encoded by HLV40_RS02440.
- MNXM1 + MNXM10 + MNXM735718 -> MNXM8 + MNXM740330 in the cytosol_13. MNXR173233_c13_r, encoded by HLV40_RS13110.
- MNXM8 + MNXM740330 -> MNXM1 + MNXM10 + MNXM735718 in the cytosol_13. MNXR173233_c13, encoded by HLV40_RS14195.
- MNXM1 + MNXM10 + MNXM735688 -> MNXM8 + MNXM1820 in the cytosol_13. MNXR146245_c13_r, encoded by HLV40_RS08500 or HLV40_RS15610.
- MNXM8 + MNXM1820 -> MNXM1 + MNXM10 + MNXM735688 in the cytosol_13. MNXR146245_c13, encoded by HLV40_RS03285.
- MNXM1 + MNXM10 + MNXM732880 -> MNXM8 + MNXM1255 in the cytosol_13. MNXR95714_c13_r, encoded by HLV40_RS15605.
- MNXM8 + MNXM1255 -> MNXM1 + MNXM10 + MNXM732880 in the cytosol_13. MNXR95714_c13, encoded by HLV40_RS01225.
- MNXM1 + MNXM10 + MNXM310 -> MNXM8 + MNXM732880 in the cytosol_13. MNXR152943_c13_r, encoded by HLV40_RS11610.
- MNXM8 + MNXM732880 -> MNXM1 + MNXM10 + MNXM310 in the cytosol_13. MNXR152943_c13, encoded by HLV40_RS00235 or HLV40_RS03530 or HLV40_RS04555 or HLV40_RS04580 or HLV40_RS04620 or HLV40_RS05375 or HLV40_RS09930 or HLV40_RS10285 or HLV40_RS11035 or HLV40_RS11535 or HLV40_RS12360 or HLV40_RS14380.
- MNXM1 + MNXM10 + MNXM1105058 -> MNXM8 + MNXM1105920 in the cytosol_13. MNXR192599_c13_r, encoded by HLV40_RS00235 or HLV40_RS03530 or HLV40_RS04555 or HLV40_RS04580 or HLV40_RS05375 or HLV40_RS09930 or HLV40_RS10285 or HLV40_RS10705 or HLV40_RS11035 or HLV40_RS11535 or HLV40_RS12360 or HLV40_RS14380 or HLV40_RS15635.
- MNXM8 + MNXM1105920 -> MNXM1 + MNXM10 + MNXM1105058 in the cytosol_13. MNXR192599_c13, encoded by HLV40_RS04575.
- MNXM1 + MNXM10 + MNXM1105841 -> MNXM8 + MNXM1104590 in the cytosol_13. MNXR191994_c13_r, encoded by HLV40_RS00235 or HLV40_RS03530 or HLV40_RS04555 or HLV40_RS04580 or HLV40_RS06200 or HLV40_RS10285 or HLV40_RS11035 or HLV40_RS11535 or HLV40_RS14380.
- MNXM8 + MNXM1104590 -> MNXM1 + MNXM10 + MNXM731842 in the cytosol_13. MNXR173514_c13, encoded by HLV40_RS06160 or HLV40_RS06790.
- MNXM1 + MNXM10 + MNXM731842 -> MNXM8 + MNXM1104590 in the cytosol_13. MNXR173514_c13_r, encoded by HLV40_RS02700 or HLV40_RS02145.
- MNXM8 + MNXM736064 -> 2 MNXM1 + MNXM10 + MNXM848 in the cytosol_13. MNXR100698_c13, no gene assigned.
- MNXM1 + MNXM10 + MNXM741255 -> MNXM8 + MNXM731220 in the cytosol_13. MNXR173530_c13_r, encoded by HLV40_RS02505 or HLV40_RS03510 or HLV40_RS03515 or HLV40_RS08195 or HLV40_RS15560.
- MNXM8 + MNXM731220 -> MNXM1 + MNXM10 + MNXM741255 in the cytosol_13. MNXR173530_c13, encoded by HLV40_RS09695.
- MNXM1 + MNXM10 + MNXM20 -> MNXM8 + MNXM733230 in the cytosol_13. MNXR114634_c13_r, encoded by HLV40_RS16175.
- MNXM8 + MNXM733230 -> MNXM1 + MNXM10 + MNXM20 in the cytosol_13. MNXR114634_c13, encoded by HLV40_RS08495.
- MNXM1 + MNXM10 + MNXM1854 -> MNXM8 + MNXM2726 in the cytosol_13. MNXR112566_c13_r, no gene assigned.
- MNXM8 + MNXM2726 -> MNXM1 + MNXM10 + MNXM1854 in the cytosol_13. MNXR112566_c13, no gene assigned.
- 2 MNXM1 + MNXM10 + MNXM1107695 -> H2O + MNXM8 + MNXM1105765 in the cytosol_13. MNXR189219_c13_r, no gene assigned.
- H2O + MNXM8 + MNXM1105765 -> 2 MNXM1 + MNXM10 + MNXM1107695 in the cytosol_13. MNXR189219_c13, encoded by HLV40_RS11275 or HLV40_RS12340.
- 2 MNXM1 + MNXM10 + MNXM1107695 -> H2O + MNXM8 + MNXM728682 in the cytosol_13. MNXR173701_c13_r, no gene assigned.
- H2O + MNXM8 + MNXM728682 -> 2 MNXM1 + MNXM10 + MNXM1107695 in the cytosol_13. MNXR173701_c13, encoded by HLV40_RS03645.
- 2 MNXM1 + MNXM10 + MNXM3479 -> H2O + MNXM8 + MNXM2644 in the cytosol_13. MNXR109330_c13_r, no gene assigned.
- H2O + MNXM8 + MNXM2644 -> 2 MNXM1 + MNXM10 + MNXM3479 in the cytosol_13. MNXR109330_c13, no gene assigned.
- MNXM1 + MNXM10 + MNXM163698 -> MNXM8 + MNXM164260 in the cytosol_13. MNXR120890_c13_r, no gene assigned.
- MNXM8 + MNXM164260 -> MNXM1 + MNXM10 + MNXM163698 in the cytosol_13. MNXR120890_c13, encoded by HLV40_RS02145.
- 2 MNXM1 + MNXM738702 + MNXM6362 -> MNXM5 + H2O + MNXM6361 in the cytosol_13. MNXR109745_c13_r, encoded by HLV40_RS04430 or HLV40_RS04550.
- 2 MNXM1 + MNXM738702 + MNXM4661 -> MNXM5 + H2O + MNXM4040 in the cytosol_13. MNXR109746_c13_r, encoded by HLV40_RS04430 or HLV40_RS04550.
- MNXM1 + MNXM738702 + MNXM622 -> MNXM5 + MNXM730435 in the cytosol_13. MNXR153413_c13_r, encoded by HLV40_RS02675.
- MNXM1103718 + MNXM730435 -> MNXM11 + MNXM730948 in the cytosol_13. MNXR153215_c13, encoded by HLV40_RS02355.
- MNXM3 + MNXM730948 -> MNXM1 + MNXM40333 + MNXM1641 in the cytosol_13. MNXR153163_c13, encoded by HLV40_RS02675.
- MNXM1641 -> MNXM1103302 + MNXM1168 in the cytosol_13. MNXR188381_c13, encoded by HLV40_RS00235 or HLV40_RS03530 or HLV40_RS04580 or HLV40_RS04620 or HLV40_RS11035 or HLV40_RS11535.
- H2O + MNXM1103302 -> MNXM9 + MNXM1104207 in the cytosol_13. MNXR188531_c13, encoded by HLV40_RS03775.
- MNXM9 + MNXM1365 -> MNXM73 + MNXM1265 in the cytosol_13. MNXR103226_c13_r, encoded by HLV40_RS00235 or HLV40_RS03530 or HLV40_RS04555 or HLV40_RS04580 or HLV40_RS04620 or HLV40_RS05375 or HLV40_RS09930 or HLV40_RS10285 or HLV40_RS11035 or HLV40_RS11535 or HLV40_RS12360 or HLV40_RS14380.
- MNXM73 + MNXM1265 -> MNXM9 + MNXM1365 in the cytosol_13. MNXR103226_c13, encoded by HLV40_RS03285.
- MNXM1365 -> MNXM337 + MNXM9 in the cytosol_13. MNXR96709_c13, encoded by HLV40_RS10880.
- MNXM337 -> MNXM799 in the cytosol_13. MNXR100784_c13, encoded by HLV40_RS00280.
- MNXM337 + MNXM37 -> MNXM1 + MNXM23 + MNXM741173 + MNXM188 in the cytosol_13. MNXR95843_c13, encoded by HLV40_RS03600.
- MNXM1 + MNXM738702 + MNXM733586 -> MNXM5 + MNXM733956 in the cytosol_13. MNXR153351_c13_r, encoded by HLV40_RS03120 or HLV40_RS03355 or HLV40_RS12210 or HLV40_RS16160.
- MNXM1 + MNXM738702 + MNXM1105946 -> MNXM5 + MNXM731619 in the cytosol_13. MNXR147413_c13_r, encoded by HLV40_RS02005.
- MNXM731619 -> H2O + MNXM46924 in the cytosol_13. MNXR148062_c13, encoded by HLV40_RS00915.
- H2O + MNXM46924 -> MNXM731619 in the cytosol_13. MNXR148062_c13_r, encoded by HLV40_RS15845.
- MNXM1 + MNXM738702 + MNXM733553 -> MNXM5 + MNXM740827 in the cytosol_13. MNXR147860_c13_r, encoded by HLV40_RS11740 and HLV40_RS14705.
- MNXM1 + MNXM733114 + MNXM728026 -> MNXM1104274 + MNXM735038 in the cytosol_13. MNXR148356_c13_r, encoded by HLV40_RS15605.
- MNXM1104274 + MNXM735038 -> MNXM1 + MNXM733114 + MNXM728026 in the cytosol_13. MNXR148356_c13, encoded by HLV40_RS15770.
- MNXM1 + MNXM91319 + MNXM741540 -> H2O + MNXM740052 in the cytosol_13. MNXR148616_c13_r, encoded by HLV40_RS00345 or HLV40_RS08500 or HLV40_RS15610.
- H2O + MNXM740052 -> MNXM1 + MNXM91319 + MNXM741540 in the cytosol_13. MNXR148616_c13, encoded by HLV40_RS12115.
- MNXM1 + MNXM738702 + MNXM3672 -> MNXM5 + MNXM740317 in the cytosol_13. MNXR111662_c13_r, encoded by HLV40_RS03985.
- MNXM1 + MNXM738702 + MNXM5387 -> MNXM5 + MNXM6555 in the cytosol_13. MNXR111663_c13_r, encoded by HLV40_RS03985.
- MNXM1 + MNXM738702 + MNXM6560 -> MNXM5 + MNXM9503 in the cytosol_13. MNXR111664_c13_r, encoded by HLV40_RS03985.
- 2 MNXM1 + MNXM738702 + MNXM383 -> MNXM5 + H2O + MNXM518 in the cytosol_13. MNXR95746_c13_r, encoded by HLV40_RS13310.
- MNXM1 + MNXM26 + MNXM732924 -> MNXM418 + MNXM741486 in the cytosol_13. MNXR152863_c13_r, encoded by HLV40_RS13310.
- MNXM418 + MNXM741486 -> MNXM1 + MNXM26 + MNXM732923 in the cytosol_13. MNXR152862_c13, encoded by HLV40_RS01860.
- MNXM1 + MNXM733032 + MNXM8675 -> MNXM7696 + MNXM5258 in the cytosol_13. MNXR136195_c13_r, encoded by HLV40_RS00840.
- MNXM7696 + MNXM5258 -> MNXM1 + MNXM733032 + MNXM8675 in the cytosol_13. MNXR136195_c13, encoded by HLV40_RS02700 or HLV40_RS02145.
- MNXM1 + MNXM733032 + MNXM8674 -> MNXM5258 + MNXM12742 in the cytosol_13. MNXR136196_c13_r, encoded by HLV40_RS00840.
- MNXM5258 + MNXM12742 -> MNXM1 + MNXM733032 + MNXM8674 in the cytosol_13. MNXR136196_c13, encoded by HLV40_RS02700 or HLV40_RS02145.
- MNXM1 + MNXM733032 + MNXM8673 -> MNXM5258 + MNXM12741 in the cytosol_13. MNXR136197_c13_r, encoded by HLV40_RS05250.
- MNXM5258 + MNXM12741 -> MNXM1 + MNXM733032 + MNXM8673 in the cytosol_13. MNXR136197_c13, encoded by HLV40_RS02700 or HLV40_RS02145.
- MNXM1 + MNXM1105928 + MNXM1103936 + MNXM257 -> MNXM1102150 + MNXM234 + MNXM1107623 in the cytosol_13. MNXR191201_c13_r, encoded by HLV40_RS06455.
- H2O + MNXM234 -> MNXM9 + MNXM492 in the cytosol_13. MNXR102028_c13, encoded by HLV40_RS03015.
- MNXM9 + MNXM1802 -> H2O + MNXM759 in the cytosol_13. MNXR95024_c13_r, encoded by HLV40_RS04575.
- H2O + MNXM759 -> MNXM9 + MNXM1802 in the cytosol_13. MNXR95024_c13, encoded by HLV40_RS00235 or HLV40_RS04580 or HLV40_RS04620 or HLV40_RS05375 or HLV40_RS09930 or HLV40_RS10285 or HLV40_RS11035 or HLV40_RS11535 or HLV40_RS12360 or HLV40_RS14380.
- MNXM9 + MNXM730135 -> H2O + MNXM662 in the cytosol_13. MNXR104823_c13_r, no gene assigned.
- H2O + MNXM662 -> MNXM9 + MNXM730135 in the cytosol_13. MNXR104823_c13, encoded by HLV40_RS11405.
- MNXM1 + MNXM40333 + MNXM9 + MNXM1093495 -> MNXM3 + MNXM20 + MNXM60 in the cytosol_13. MNXR111772_c13_r, no gene assigned.
- MNXM735438 + MNXM20 + MNXM1106021 -> MNXM13 + MNXM25 + MNXM1106114 in the cytosol_13. MNXR149512_c13, encoded by HLV40_RS11625.
- MNXM20 + MNXM696 -> MNXM741173 + MNXM737312 in the cytosol_13. MNXR149850_c13, encoded by HLV40_RS11005 or HLV40_RS11045.
- MNXM1108206 + MNXM737312 -> MNXM46 + MNXM696 in the cytosol_13. MNXR147400_c13_r, encoded by HLV40_RS04545 or HLV40_RS06075.
- MNXM741173 + MNXM737312 -> MNXM20 + MNXM696 in the cytosol_13. MNXR149850_c13_r, encoded by HLV40_RS08885 or HLV40_RS11590 or HLV40_RS15775.
- MNXM727276 + MNXM8 + MNXM20 -> MNXM10 + MNXM13 + MNXM1104774 in the cytosol_13. MNXR190634_c13, encoded by HLV40_RS03350.
- MNXM26 + MNXM1104774 -> MNXM1104266 + MNXM25 in the cytosol_13. MNXR188880_c13_r, no gene assigned.
- MNXM1104266 + MNXM731086 -> MNXM727276 + MNXM731107 in the cytosol_13. MNXR111482_c13, no gene assigned.
- MNXM3 + MNXM727276 + MNXM3990 -> MNXM11 + MNXM728294 + MNXM5743 in the cytosol_13. MNXR134815_c13, encoded by HLV40_RS03355.
- MNXM66 + MNXM5743 -> MNXM727276 + MNXM9623 in the cytosol_13. MNXR136204_c13, encoded by HLV40_RS12805.
- MNXM3 + MNXM727276 + MNXM4586 -> MNXM11 + MNXM728294 + MNXM5745 in the cytosol_13. MNXR134816_c13, encoded by HLV40_RS11750.
- MNXM66 + MNXM5745 -> MNXM727276 + MNXM9604 in the cytosol_13. MNXR136206_c13, encoded by HLV40_RS12805.
- MNXM3 + MNXM727276 + MNXM3272 -> MNXM11 + MNXM728294 + MNXM5744 in the cytosol_13. MNXR134817_c13, encoded by HLV40_RS05730 and HLV40_RS11400.
- MNXM66 + MNXM5744 -> MNXM727276 + MNXM9622 in the cytosol_13. MNXR136205_c13, encoded by HLV40_RS12805.
- MNXM3 + MNXM727276 + MNXM3273 -> MNXM11 + MNXM728294 + MNXM5746 in the cytosol_13. MNXR134818_c13, encoded by HLV40_RS03290 or HLV40_RS12480.
- MNXM66 + MNXM5746 -> MNXM727276 + MNXM9621 in the cytosol_13. MNXR136207_c13, encoded by HLV40_RS12805.
- MNXM3 + MNXM727276 + MNXM4587 -> MNXM11 + MNXM728294 + MNXM5742 in the cytosol_13. MNXR134819_c13, encoded by HLV40_RS03290 or HLV40_RS12480.
- MNXM66 + MNXM5742 -> MNXM727276 + MNXM9603 in the cytosol_13. MNXR136203_c13, encoded by HLV40_RS02700 or HLV40_RS02145.
- MNXM3 + MNXM727276 + MNXM734130 -> MNXM11 + MNXM728294 + MNXM5741 in the cytosol_13. MNXR134820_c13, encoded by HLV40_RS03290 or HLV40_RS12480.
- MNXM66 + MNXM5741 -> MNXM727276 + MNXM9620 in the cytosol_13. MNXR136202_c13, encoded by HLV40_RS02700 or HLV40_RS02145.
- MNXM3 + MNXM727276 + MNXM314 -> MNXM1 + MNXM11 + MNXM728294 + MNXM1104283 in the cytosol_13. MNXR191004_c13, encoded by HLV40_RS09695.